KBase model GCF_001050115.1: beta-Alanine metabolism
Organism: Bacillus smithii
5 reactions and 6 genes.
The model file names no subsystems; reactions are grouped by the subsystem or pathway that their identifiers have in BiGG, VMH, KEGG or MetaCyc, so a group may be only a fragment of its pathway.

- NAD + CoA + 3-Oxopropanoate <=> NADH + CO2 + Acetyl-CoA in the cytosol. 3-Oxopropanoate:NAD+ oxidoreductase (decarboxylating, CoA-acetylating) (EC 1.2.1.18, 1.2.1.27), encoded by BSM4216_RS07410.
- 3-Hydroxypropanoyl-CoA <=> H2O + Acrylyl-CoA in the cytosol. 3-Hydroxypropionyl-CoA hydro-lyase (EC 4.2.1.116, 4.2.1.17), encoded by BSM4216_RS11510 and BSM4216_RS06880.
- L-Aspartate + H+ => CO2 + beta-Alanine in the cytosol. L-aspartate 1-carboxy-lyase (beta-alanine-forming) (EC 4.1.1.11, 4.1.1.15), encoded by panD [BSM4216_RS09460].
- NADH + 2 H+ + beta-Alanine <=> H2O + NAD + 3-Aminopropanal in the cytosol. 3-aminopropanal:NAD+ oxidoreductase (EC 1.2.1.-, 1.2.1.19, 1.2.1.3), encoded by BSM4216_RS06895.
- ATP + beta-Alanine + Pantoate => PPi + AMP + 2 H+ + PAN in the cytosol. (R)-Pantoate:beta-alanine ligase (AMP-forming) (EC 6.3.2.1), encoded by panC [BSM4216_RS09465].